UTP and CTP de novo biosynthesis in an organism or community that the file does not name
Subsystem of bin_143 (David-Lee86/min-com-choc), a genome-scale metabolic model of an organism or community that the file does not name. It holds 3 reactions and 2 genes.

1. ATP:nucleoside-phosphate phosphotransferase
   ATP + UMP => ADP + UDP  (cytosol)

2. ATP:nucleoside-diphosphate phosphatransferase
   ATP + UDP => ADP + UTP  (cytosol)
   Genes: bin_143_contig4_93577_93999_-

3. UTP:ammonia ligase(ADP-forming)
   ATP + UTP + L-glutamine + H2O => 2 H+ + ADP + phosphate + CTP + L-glutamate  (cytosol)
   Genes: bin_143_contig2_21276_22958_-

Genes: bin_143_contig2_21276_22958_-, bin_143_contig4_93577_93999_-